One subsystem of MEint14260Balanced (celawson87/reverseEcology), a genome-scale metabolic model of an organism or community that the file does not name: 3 reactions and 1 gene.

- H2O + Glycerophosphoethanolamine => Glycerol-3-phosphate + Aminoethanol in the cytoplasm. sn-Glycero-3-phosphoethanolamine glycerophosphohydrolase (EC 3.1.4.2, 3.1.4.46), encoded by kb|g.236131.CDS.834.
- H2O + Glycerophosphoglycerol => Glycerol-3-phosphate + Glycerol in the cytoplasm. Glycerophosphodiester phosphodiesterase (Glycerophosphoglycerol) (EC 3.1.4.46), encoded by kb|g.236131.CDS.834.
- H2O + Glycerophosphocholine => Glycerol-3-phosphate + Choline in the cytoplasm. sn-Glycero-3-phosphocholine glycerophosphohydrolase (EC 3.1.4.2, 3.1.4.46), encoded by kb|g.236131.CDS.834.

Subsystem: Glycerol and Glycerol-3-phosphate Uptake and Utilization